Glycerolipid metabolism in Staphylococcus condimenti
Subsystem of KBase model GCF_001618885.1, a genome-scale metabolic model of Staphylococcus condimenti. It holds 3 reactions and 4 genes.
The model file names no subsystems; reactions are grouped by the subsystem or pathway that their identifiers have in BiGG, VMH, KEGG or MetaCyc, so a group may be only a fragment of its pathway.

1. ATP:glycerol 3-phosphotransferase (rxn00615_c0), EC 2.7.1.30
   ATP + Glycerol <=> ADP + H+ + Glycerol-3-phosphate  (cytosol)
   Genes: A4G25_RS02720

2. Glycerol:NAD+ oxidoreductase (rxn00763_c0), EC 1.1.1.-, 1.1.1.1, 1.1.1.21
   NAD + Glycerol <=> NADH + H+ + D-Glyceraldehyde  (cytosol)
   Genes: A4G25_RS08465

3. D-Glyceraldehyde:NAD+ oxidoreductase (rxn01286_c0), EC 1.2.1.3
   H2O + NAD + D-Glyceraldehyde => NADH + 2 H+ + Glycerate  (cytosol)
   Genes: A4G25_RS12040 and A4G25_RS12615